BL7 (wtscott31/megasphaera-mjr8396c-gem): cholesterol degradation to androstenedione I (cholesterol oxidase)
Organism: an organism or community that the file does not name
41 reactions and 3 genes.

reaction | equation | compartment | EC | gene rule | PMID
rxn00598_c0: Succinyl-CoA:acetyl-CoA C-acyltransferase | CoA + 3-Oxoadipyl-CoA -> Acetyl-CoA + Succinyl-CoA | cytosol | 2.3.1.16, 2.3.1.9 | APHX01000022_1_45 or APHX01000022_1_46 | -
rxn00676_c0: acetyl-CoA:propanoyl-CoA 2-C-acetyltransferase | Acetyl-CoA + Propionyl-CoA <-> CoA + 2-Methylacetoacetyl-CoA | cytosol | 2.3.1.16, 2.3.1.9 | APHX01000022_1_45 or APHX01000022_1_46 | -
rxn00874_c0: butanoyl-CoA:acetyl-CoA C-butanoyltransferase | Acetyl-CoA + Butyryl-CoA <-> CoA + 3-Oxohexanoyl-CoA | cytosol | 2.3.1.16, 2.3.1.9 | APHX01000022_1_45 or APHX01000022_1_46 | -
rxn03249_c0: (S)-Hydroxyhexanoyl-CoA:NAD+ oxidoreductase | NAD + (S)-Hydroxyhexanoyl-CoA <-> H+ + NADH + 3-Oxohexanoyl-CoA | cytosol | 1.1.1.35 | APHX01000071_1_32 | -
rxn02680_c0: Octanoyl-CoA:acetyl-CoA C-acyltransferase | Acetyl-CoA + Octanoyl-CoA <-> CoA + 3-Oxodecanoyl-CoA | cytosol | 2.3.1.16, 2.3.1.9 | APHX01000022_1_45 or APHX01000022_1_46 | -
rxn03244_c0: (S)-Hydroxydecanoyl-CoA:NAD+ oxidoreductase | NAD + (S)-Hydroxydecanoyl-CoA <-> H+ + NADH + 3-Oxodecanoyl-CoA | cytosol | 1.1.1.35 | APHX01000071_1_32 | -
rxn02804_c0: myristoyl-CoA:acetylCoA C-myristoyltransferase | Acetyl-CoA + Myristoyl-CoA <-> CoA + 3-Oxopalmitoyl-CoA | cytosol | 2.3.1.16, 2.3.1.9 | APHX01000022_1_45 or APHX01000022_1_46 | -
rxn03239_c0: (S)-3-Hydroxyhexadecanoyl-CoA:NAD+ oxidoreductase | NAD + (S)-3-Hydroxyhexadecanoyl-CoA <-> H+ + NADH + 3-Oxopalmitoyl-CoA | cytosol | 1.1.1.35 | APHX01000071_1_32 | -
rxn03243_c0: Decanoyl-CoA:acetyl-CoA C-acyltransferase | Acetyl-CoA + Decanoyl-CoA <-> CoA + 3-Oxododecanoyl-CoA | cytosol | 2.3.1.16, 2.3.1.9 | APHX01000022_1_45 or APHX01000022_1_46 | -
rxn03242_c0: (S)-3-Hydroxydodecanoyl-CoA:NAD+ oxidoreductase | NAD + (S)-3-Hydroxydodecanoyl-CoA <-> H+ + NADH + 3-Oxododecanoyl-CoA | cytosol | 1.1.1.35 | APHX01000071_1_32 | -
rxn03248_c0: Hexanoyl-CoA:acetyl-CoA C-acyltransferase | Acetyl-CoA + Hexanoyl-CoA <-> CoA + 3-Oxooctanoyl-CoA | cytosol | 2.3.1.16, 2.3.1.9 | APHX01000022_1_45 or APHX01000022_1_46 | -
rxn03246_c0: (S)-Hydroxyoctanoyl-CoA:NAD+ oxidoreductase | NAD + (S)-Hydroxyoctanoyl-CoA <-> H+ + NADH + 3-Oxooctanoyl-CoA | cytosol | 1.1.1.35 | APHX01000071_1_32 | -
rxn03796_c0: rxn03796 | CoA + Benzoyl acetyl-CoA <-> H+ + Acetyl-CoA + Benzoyl-CoA | cytosol | 2.3.1.16, 2.3.1.9 | APHX01000022_1_45 or APHX01000022_1_46 | -
rxn05831_c0: Acyl-CoA:acetyl-CoA C-acyltransferase | Acetyl-CoA + Acyl-CoA <-> CoA + 3-Oxoacyl-CoA | cytosol | 2.3.1.16, 2.3.1.9 | APHX01000022_1_45 or APHX01000022_1_46 | -
rxn06037_c0: (3S)-3-Hydroxyacyl-CoA:NAD+ oxidoreductase | NAD + (S)-3-Hydroxyacyl-CoA <-> H+ + NADH + 3-Oxoacyl-CoA | cytosol | 1.1.1.35 | APHX01000071_1_32 | -
rxn06510_c0: Lauroyl-CoA:acetyl-CoA C-acyltransferase | Acetyl-CoA + Lauroyl-CoA <-> CoA + 3-Oxotetradecanoyl-CoA | cytosol | 2.3.1.16, 2.3.1.9 | APHX01000022_1_45 or APHX01000022_1_46 | -
rxn06777_c0: (S)-3-Hydroxytetradecanoyl-CoA:NAD+ oxidoreductase | H+ + NADH + 3-Oxotetradecanoyl-CoA -> NAD + (S)-3-Hydroxytetradecanoyl-CoA | cytosol | 1.1.1.35 | APHX01000071_1_32 | -
rxn07681_c0: rxn07681 | Acetyl-CoA + OPC6-CoA <-> CoA + 3-Oxo-OPC8-CoA | cytosol | 2.3.1.16, 2.3.1.9 | APHX01000022_1_45 or APHX01000022_1_46 | -
rxn07680_c0: rxn07680 | NAD + 3-Hydroxy-OPC8-CoA <-> H+ + NADH + 3-Oxo-OPC8-CoA | cytosol | 1.1.1.35 | APHX01000071_1_32 | -
rxn07685_c0: rxn07685 | Acetyl-CoA + OPC4-CoA <-> CoA + 3-Oxo-OPC6-CoA | cytosol | 2.3.1.16, 2.3.1.9 | APHX01000022_1_45 or APHX01000022_1_46 | -
rxn07684_c0: rxn07684 | NAD + 3-Hydroxy-OPC6-CoA <-> H+ + NADH + 3-Oxo-OPC6-CoA | cytosol | 1.1.1.35 | APHX01000071_1_32 | -
rxn07689_c0: rxn07689 | Acetyl-CoA + (+)-7-Isojasmonic acid CoA <-> CoA + 3-Oxo-OPC4-CoA | cytosol | 2.3.1.16, 2.3.1.9 | APHX01000022_1_45 or APHX01000022_1_46 | -
rxn07688_c0: rxn07688 | NAD + 3-Hydroxy-OPC4-CoA <-> H+ + NADH + 3-Oxo-OPC4-CoA | cytosol | 1.1.1.35 | APHX01000071_1_32 | -
rxn07727_c0: rxn07727 | Acetyl-CoA + (4Z,7Z,10Z,13Z,16Z,19Z)-Docosahexaenoyl-CoA <-> CoA + (6Z,9Z,12Z,15Z,18Z,21Z)-3-Oxotetracosahexa-6,9,12,15,18,21-enoyl-CoA | cytosol | 2.3.1.16, 2.3.1.9 | APHX01000022_1_45 or APHX01000022_1_46 | -
rxn07743_c0: rxn07743 | Acetyl-CoA + (4Z,7Z,10Z,13Z,16Z)-Docosapentaenoyl-CoA <-> CoA + (6Z,9Z,12Z,15Z,18Z)-3-Oxotetracosapenta-6,9,12,15,18-enoyl-CoA | cytosol | 2.3.1.16, 2.3.1.9 | APHX01000022_1_45 or APHX01000022_1_46 | -
rxn07880_c0: 7-methyl-3-oxo-6-octenoyl-CoA:acetyl-CoA C-acyltransferase | CoA + 7-Methyl-3-oxo-6-octenoyl-CoA <-> Acetyl-CoA + 5-Methylhex-4-enoyl-CoA | cytosol | 2.3.1.16, 2.3.1.9 | APHX01000022_1_45 or APHX01000022_1_46 | -
rxn07884_c0: 3-methylcrotonyl-CoA:acetyl-CoA C-acyltransferase | CoA + 5-Methyl-3-oxo-4-hexenoyl-CoA <-> H+ + Acetyl-CoA + Dimethylacryloyl-CoA | cytosol | 2.3.1.16, 2.3.1.9 | APHX01000022_1_45 or APHX01000022_1_46 | -
rxn01451_c0: (S)-3-Hydroxybutanoyl-CoA:NAD+ oxidoreductase | NAD + (S)-3-Hydroxybutyryl-CoA <-> H+ + NADH + Acetoacetyl-CoA | cytosol | 1.1.1.35 | APHX01000071_1_32 | -
rxn03287_c0: 3alpha,7alpha,24-trihydroxy-5beta-cholestanoyl-CoA:NAD+ oxidoreductase | NAD + 3alpha,7alpha,24-Trihydroxy-5beta-cholestanoyl-CoA <-> H+ + NADH + 3alpha,7alpha-Dihydroxy-5beta-24-oxocholestanoyl-CoA | cytosol | 1.1.1.35 | APHX01000071_1_32 | -
rxn03288_c0: acetyl-CoA C-acyltransferase, putative / 3-ketoacyl-CoA thiolase, putative | CoA + 3alpha,7alpha-Dihydroxy-5beta-24-oxocholestanoyl-CoA -> Propionyl-CoA + Chenodeoxyglycocholoyl-CoA | cytosol | 2.3.1.16, 2.3.1.9 | APHX01000022_1_45 or APHX01000022_1_46 | -
rxn02639_c0: 3alpha,7alpha,12alpha-trihydroxy-5beta-cholanoyl-CoA:propanoyl-CoA C-acyltransferase | Propionyl-CoA + Choloyl-CoA <-> CoA + 3alpha,7alpha,12alpha-Trihydroxy-5beta-24-oxocholestanoyl-CoA | cytosol | 2.3.1.176 | APHX01000022_1_45 | -
rxn03289_c0: 3alpha,7alpha,12alpha,24-tetrahydroxy-5beta-cholestanoyl-CoA:NAD+ oxidoreductase | NAD + 3alpha,7alpha,12alpha,24-Tetrahydroxy-5beta-cholestanoyl-CoA <-> H+ + NADH + 3alpha,7alpha,12alpha-Trihydroxy-5beta-24-oxocholestanoyl-CoA | cytosol | 1.1.1.35 | APHX01000071_1_32 | -
rxn15495_c0: 3alpha,7alpha,12alpha,24-tetrahydroxy-5beta-cholestanoyl-CoA:NAD+ oxidoreductase | NAD + (24R,25R)-3alpha,7alpha,12alpha,24-Tetrahydroxy-5beta-cholestan-26- oyl-CoA <-> H+ + NADH + 3alpha,7alpha,12alpha-Trihydroxy-5beta-24-oxocholestanoyl-CoA | cytosol | 1.1.1.35 | APHX01000071_1_32 | -
rxn03636_c0: 4,8,12-Trimethyltridecanoyl-CoA:propanoyl-CoA C2-4,8,12-trimethyltridecanoyltransferase | Propionyl-CoA + 4,8,12-Trimethyltridecanoyl-CoA <-> CoA + 3-Oxopristanoyl-CoA | cytosol | 2.3.1.176 | APHX01000022_1_45 | -
rxn14138_c0: Propanoyl-CoA:acetyl-CoA C-acyltransferase | Propionyl-CoA + Chenodeoxycholoyl-CoA <-> CoA + 3alpha,7alpha-Dihydroxy-5beta-24-oxocholestanoyl-CoA | cytosol | 2.3.1.176 | APHX01000022_1_45 | -
rxn03860_c0: (3S)-3-Hydroxyacyl-CoA:NAD+ oxidoreductase | NAD + (Hydroxymethylphenyl)succinyl-CoA <-> H+ + NADH + Benzoylsuccinyl-CoA | cytosol | 1.1.1.35 | APHX01000071_1_32 | -
rxn04750_c0: (S)-3-hydroxyacyl-CoA:NAD+ oxidoreductase | H+ + NADH + 3-Oxoadipyl-CoA -> NAD + (3S)-3-Hydroxyadipyl-CoA | cytosol | 1.1.1.35 | APHX01000071_1_32 | -
rxn07883_c0: 3-hydroxy-5-methylhex-4-enoyl-CoA:NAD+ oxidoreductase | NAD + 3-Hydroxy-5-methylhex-4-enoyl-CoA <-> H+ + NADH + 5-Methyl-3-oxo-4-hexenoyl-CoA | cytosol | 1.1.1.35 | APHX01000071_1_32 | -
rxn08700_c0: 3-hydroxyacyl-CoA dehydrogenase (3-oxooctadecanoyl-CoA) | NAD + (S)-3-Hydroxyoctadecanoyl-CoA -> H+ + NADH + 3-Oxostearoyl-CoA | cytosol | 1.1.1.35 | APHX01000071_1_32 | -
rxn08767_c0: 3-ketoacyl-CoA thiolase | CoA + 3-Oxostearoyl-CoA -> H+ + Acetyl-CoA + Palmitoyl-CoA | cytosol | 2.3.1.16, 2.3.1.9 | APHX01000022_1_45 or APHX01000022_1_46 | -
rxn15510_c0: 3-Hydroxy-2-methylpropanoate:NAD+ oxidoreductase | NAD + (2R)-3-hydroxy-2-methylpropanoate <-> H+ + NADH + (2S)-2-methyl-3-oxopropanoate | cytosol | 1.1.1.35 | APHX01000071_1_32 | -